One subsystem of blankName (saracardoso/Metabolic_Models), a genome-scale metabolic model of Homo sapiens: 4034 reactions and 586 genes (part 10 of 21).

reaction | equation | compartment | EC | gene rule | PMID
MAR00239 | ATP [cytosol] + H2O [cytosol] + margaric acid [cytosol] => ADP [cytosol] + H+ [cytosol] + margaric acid [extracellular] + Pi [cytosol] | several | - | ABCA1 | -
MAR00304 | mead acid [extracellular] => mead acid [cytosol] | several | - | SLC27A6 or FABP3 or SLC27A1 or CD36 or SLC27A3 or FABP2 or FABP1 or FABP7 or FABP5 or SLC27A4 or FABP6 or FABP4 or FABP12 or FABP9 | - Closed in the default model.
MAR00307 | ATP [cytosol] + H2O [cytosol] + mead acid [cytosol] => ADP [cytosol] + H+ [cytosol] + mead acid [extracellular] + Pi [cytosol] | several | - | ABCA1 | -
MAR00195 | myristic acid [extracellular] => myristic acid [cytosol] | several | - | SLC27A6 or FABP3 or SLC27A1 or CD36 or SLC27A3 or FABP2 or FABP1 or FABP7 or FABP5 or SLC27A4 or FABP6 or FABP4 or FABP12 or FABP9 | 12856180, 12883891, 11023036, 1554704, 18021224, 4553030, 793184, 8725559, 8781017, 12739169 Closed in the default model.
MAR00198 | ATP [cytosol] + H2O [cytosol] + myristic acid [cytosol] => ADP [cytosol] + H+ [cytosol] + myristic acid [extracellular] + Pi [cytosol] | several | - | ABCA1 | 16858612
Uptake of Hexadecanoate | ATP [cytosol] + CoA [cytosol] + myristic acid [extracellular] => AMP [cytosol] + myristoyl-CoA [cytosol] + PPi [cytosol] | several | - | - | 10518211, 20086080, 12856180, 26635907 Closed in the default model.
MAR00017 | SMCFA-blood-pool => 0.125 butyrate + 0.125 decanoic acid + 0.125 heptylic acid + 0.125 hexanoic acid + 0.125 nonanoic acid + 0.125 octanoic acid + 0.125 undecylic acid + 0.125 valeric acid | extracellular | - | - | - Closed in the default model.
MAR00179 | decanoic acid [extracellular] <=> decanoic acid [cytosol] | several | - | SLC27A6 or FABP3 or SLC27A1 or CD36 or SLC27A3 or FABP2 or FABP1 or FABP7 or FABP5 or SLC27A4 or FABP6 or FABP4 or FABP12 or FABP9 | 12856180, 12883891, 11023036, 1554704, 18021224, 4553030, 793184, 8725559, 8781017, 12739169
ATP-Binding Cassette (ABC) Tcdb:3.A.1.211.1 | ATP [cytosol] + decanoic acid [cytosol] + H2O [cytosol] => ADP [cytosol] + decanoic acid [extracellular] + H+ [cytosol] + Pi [cytosol] | several | 1.3.1.27 | ABCA1 | 16858612
MAR00170 | heptylic acid [extracellular] => heptylic acid [cytosol] | several | - | SLC27A6 or FABP3 or SLC27A1 or CD36 or SLC27A3 or FABP2 or FABP1 or FABP7 or FABP5 or SLC27A4 or FABP6 or FABP4 or FABP12 or FABP9 | - Closed in the default model.
MAR00167 | hexanoic acid [extracellular] <=> hexanoic acid [cytosol] | several | - | SLC27A6 or FABP3 or SLC27A1 or CD36 or SLC27A3 or FABP2 or FABP1 or FABP7 or FABP5 or SLC27A4 or FABP6 or FABP4 or FABP12 or FABP9 | -
MAR00176 | nonanoic acid [extracellular] <=> nonanoic acid [cytosol] | several | - | SLC27A6 or FABP3 or SLC27A1 or CD36 or SLC27A3 or FABP2 or FABP1 or FABP7 or FABP5 or SLC27A4 or FABP6 or FABP4 or FABP12 or FABP9 | -
MAR00173 | octanoic acid [extracellular] <=> octanoic acid [cytosol] | several | - | SLC27A6 or FABP3 or SLC27A1 or CD36 or SLC27A3 or FABP2 or FABP1 or FABP7 or FABP5 or SLC27A4 or FABP6 or FABP4 or FABP12 or FABP9 | -
MAR00183 | undecylic acid [extracellular] => undecylic acid [cytosol] | several | - | SLC27A6 or FABP3 or SLC27A1 or CD36 or SLC27A3 or FABP2 or FABP1 or FABP7 or FABP5 or SLC27A4 or FABP6 or FABP4 or FABP12 or FABP9 | - Closed in the default model.
MAR00164 | valeric acid [extracellular] <=> valeric acid [cytosol] | several | - | SLC27A6 or FABP3 or SLC27A1 or CD36 or SLC27A3 or FABP2 or FABP1 or FABP7 or FABP5 or SLC27A4 or FABP6 or FABP4 or FABP12 or FABP9 | -
MAR00440 | phytanic acid [extracellular] => phytanic acid [cytosol] | several | - | - | -
MAR03478 | phytanic acid [cytosol] => phytanic acid [peroxisome] | several | - | - | -
MAR00470 | ATP [cytosol] + bile-PC pool [cytosol] + H2O [cytosol] => ADP [cytosol] + bile-PC pool [extracellular] + H+ [cytosol] + Pi [cytosol] | several | - | ABCB4 | 12663868, 16622704, 17404808
MAR00770 | glucosylceramide pool [cytosol] => glucosylceramide pool [extracellular] | several | - | GLTP | - Closed in the default model.
Endocytosis of Glucosylceramide | ATP [Golgi apparatus] + glucosylceramide pool [extracellular] + H2O [Golgi apparatus] => ADP [Golgi apparatus] + glucosylceramide pool [Golgi apparatus] + H+ [Golgi apparatus] + Pi [Golgi apparatus] | several | - | - | - Closed in the default model.
Vesicle Transport of Glucosylceramide from Golgi to Extracellular | glucosylceramide pool [Golgi apparatus] => glucosylceramide pool [extracellular] | several | - | - | - Closed in the default model.
Endocytosis of Glucosylceramide | ATP [lysosome] + glucosylceramide pool [extracellular] + H2O [lysosome] => ADP [lysosome] + glucosylceramide pool [lysosome] + H+ [lysosome] + Pi [lysosome] | several | - | - | - Closed in the default model.
MAR00769 | glucosylceramide pool [cytosol] <=> glucosylceramide pool [lysosome] | several | - | - | -
MAR00782 | sphingosine-1-phosphate [cytosol] <=> sphingosine-1-phosphate [extracellular] | several | - | - | -
MAR03858 | D-lactate [extracellular] + H+ [extracellular] => D-lactate [cytosol] + H+ [cytosol] | several | - | SLC16A8 or SLC16A6 or SLC16A7 or SLC16A3 or SLC16A1 or SLC16A4 or SLC16A5 | -
MAR08513 | D-lactate [cytosol] + H+ [cytosol] => D-lactate [mitochondria] + H+ [mitochondria] | several | - | SLC16A1 | - Closed in the default model.
MAR03959 | O2- [cytosol] <=> O2- [extracellular] | several | - | - | -
MAR03964 | ATP + H2O => ADP + H+ + Pi | cytosol | - | - | - Closed in the default model.
MAR04062 | pyridoxal [cytosol] <=> pyridoxal [extracellular] | several | - | - | 14977409, 4469603
MAR04063 | pyridoxal-phosphate [cytosol] <=> pyridoxal-phosphate [extracellular] | several | - | - | 14977409
MAR04249 | xanthurenate [cytosol] <=> xanthurenate [extracellular] | several | - | - | 18124509, 6027578
MAR04432 | methylimidazoleacetic acid [cytosol] <=> methylimidazoleacetic acid [extracellular] | several | - | - | -
MAR04847 | adenine [cytosol] <=> adenine [extracellular] | several | - | SLC29A2 | 12838422, 168203, 3728675, 8438778, 12006583, 14747464, 16595656, 17187757, 17279066, 6778226, 7479738, 7419607, 1260500
MAR04848 | hypoxanthine [cytosol] <=> hypoxanthine [extracellular] | several | - | SLC29A2 | 12838422, 168203, 3728675, 8438778, 12006583, 14747464, 16595656, 17187757, 17279066, 6778226, 7479738, 7419607, 1260500
MAR04873 | NH3 [cytosol] => NH3 [extracellular] | several | - | RHAG | 3888072 Closed in the default model.
MAR04882 | uracil [cytosol] <=> uracil [extracellular] | several | - | SLC29A2 | 12838422, 168203, 3728675, 8438778, 12006583, 14747464, 16595656, 17187757, 17279066, 6778226, 7479738, 7419607, 1260500
MAR04885 | H2O [cytosol] => H2O [extracellular] | several | - | AQP6 or SLC5A1 or AQP8 or AQP10 or AQP5 or AQP7 or AQP3 or AQP2 or AQP4 or AQP1 or AQP7B | 3888072, 4684694 Closed in the default model.
MAR04896 | O2 [cytosol] => O2 [extracellular] | several | - | - | - Closed in the default model.
MAR04910 | 3 Na+ [extracellular] + Pi [extracellular] => 3 Na+ [cytosol] + Pi [cytosol] | several | - | SLC17A2 or SLC17A3 or SLC17A1 or SLC34A1 or SLC17A4 or SLC34A2 | 12750889, 12759754, 12806205, 12811560 Closed in the default model.
MAR04911 | 3 Na+ [extracellular] + 2 Pi [extracellular] => 3 Na+ [cytosol] + 2 Pi [cytosol] | several | - | SLC20A1 or SLC20A2 | -
MAR04912 | 2 Na+ [extracellular] + Pi [extracellular] => 2 Na+ [cytosol] + Pi [cytosol] | several | - | SLC20A1 or SLC20A2 or SLC34A3 | - Closed in the default model.
MAR04919 | CO2 [cytosol] <=> CO2 [extracellular] | several | - | - | 3888072, 911815
MAR04938 | 3 Na+ [extracellular] + succinate [extracellular] => 3 Na+ [cytosol] + succinate [cytosol] | several | - | SLC13A3 | 12739168, 12915942
MAR04939 | 2 Na+ [extracellular] + succinate [extracellular] => 2 Na+ [cytosol] + succinate [cytosol] | several | - | SLC13A2 | - Closed in the default model.
MAR04947 | UTP [cytosol] <=> UTP [extracellular] | several | - | - | 179827, 9305892
MAR04948 | acetaldehyde [cytosol] <=> acetaldehyde [extracellular] | several | - | - | -
MAR04949 | urea [cytosol] => urea [extracellular] | several | - | AQP9 or SLC14A2 or SLC14A1 | 10505683, 10747366, 11546670, 12571750, 12856182, 8514890, 9124577 Closed in the default model.
MAR08861 | H2O [cytosol] + urea [cytosol] <=> H2O [extracellular] + urea [extracellular] | several | - | SLC14A2 or SLC14A1 | -
MAR04969 | nicotinamide [cytosol] <=> nicotinamide [extracellular] | several | - | - | 17928533
MAR04980 | thymine [cytosol] => thymine [extracellular] | several | - | SLC29A2 | 12838422, 168203, 3728675, 8438778, 12006583, 14747464, 16595656, 17187757, 17279066, 6778226, 7479738, 7419607, 1260500 Closed in the default model.
MAR04985 | guanine [cytosol] => guanine [extracellular] | several | - | SLC29A2 | 12838422, 168203, 3728675, 8438778, 12006583, 14747464, 16595656, 17187757, 17279066, 6778226, 7479738, 7419607, 1260500 Closed in the default model.
MAR04990 | H2S [cytosol] <=> H2S [extracellular] | several | - | - | -
MAR04993 | pyridoxine [cytosol] <=> pyridoxine [extracellular] | several | - | - | 14977409
MAR04994 | spermidine [cytosol] <=> spermidine [extracellular] | several | - | SLC22A1 | 1526979
MAR04996 | glucosamine [extracellular] => glucosamine [cytosol] | several | - | SLC2A1 or SLC2A2 or SLC2A4 | 12750891
MAR05000 | ethanol [cytosol] <=> ethanol [extracellular] | several | - | - | -
MAR05002 | ribitol [cytosol] <=> ribitol [extracellular] | several | - | - | 15234337
MAR05005 | bilirubin [extracellular] + Na+ [extracellular] => bilirubin [cytosol] + Na+ [cytosol] | several | - | CP | 11023036, 1554704, 18021224, 4553030, 8725559 Closed in the default model.
MAR05009 | NO [cytosol] <=> NO [extracellular] | several | - | - | -
MAR05010 | pyridoxamine [cytosol] <=> pyridoxamine [extracellular] | several | - | - | 14977409
MAR05011 | methylglyoxal [cytosol] <=> methylglyoxal [extracellular] | several | - | - | -
MAR05020 | D-3-amino-isobutanoate [cytosol] => D-3-amino-isobutanoate [extracellular] | several | - | - | -
MAR05023 | NH4+ [cytosol] => NH4+ [extracellular] | several | - | RHAG | - Closed in the default model.
MAR05198 | albumin [cytosol] => albumin [extracellular] | several | - | - | 15843442, 2396980, 3578517, 9160046 Closed in the default model.
MAR05197 | albumin [extracellular] => albumin [lysosome] | several | - | - | 15843442, 2396980, 3578517, 9160046 Closed in the default model.
MAR05200 | antichymotrypsin [cytosol] => antichymotrypsin [extracellular] | several | - | - | - Closed in the default model.
MAR05199 | antichymotrypsin [extracellular] => antichymotrypsin [lysosome] | several | - | - | - Closed in the default model.
MAR05202 | antitrypsin [cytosol] => antitrypsin [extracellular] | several | - | - | 12023832, 15843442, 2396980, 3578517, 7544533, 9160046 Closed in the default model.
MAR05201 | antitrypsin [extracellular] => antitrypsin [lysosome] | several | - | - | 12023832, 15843442, 2396980, 3578517, 7544533, 9160046 Closed in the default model.
MAR05206 | apoA1 [cytosol] => apoA1 [extracellular] | several | - | - | 15976321, 16680030 Closed in the default model.
MAR05204 | apoA1 [extracellular] => apoA1 [lysosome] | several | - | - | 12006608 Closed in the default model.
MAR05213 | fibrinogen [cytosol] => fibrinogen [extracellular] | several | - | - | 10766195, 11460506, 18676163, 2695254 Closed in the default model.
MAR05212 | fibrinogen [extracellular] => fibrinogen [lysosome] | several | - | - | 10766195, 11460506, 18676163, 2695254 Closed in the default model.
MAR05215 | haptoglobin [cytosol] => haptoglobin [extracellular] | several | - | - | - Closed in the default model.
MAR05214 | haptoglobin [extracellular] => haptoglobin [lysosome] | several | - | - | - Closed in the default model.
MAR05216 | plasminogen [cytosol] => plasminogen [extracellular] | several | - | - | - Closed in the default model.
MAR05217 | plasminogen [extracellular] => plasminogen [lysosome] | several | - | - | - Closed in the default model.
MAR05219 | prothrombin [cytosol] => prothrombin [extracellular] | several | - | - | - Closed in the default model.
MAR05218 | prothrombin [extracellular] => prothrombin [lysosome] | several | - | - | - Closed in the default model.
MAR05221 | MAM00186c [cytosol] => MAM00186s [extracellular] | several | - | - | - Closed in the default model.
MAR05220 | MAM00186s [extracellular] => MAM00186l [lysosome] | several | - | - | - Closed in the default model.
MAR05231 | LPL [cytosol] => LPL [extracellular] | several | - | - | - Closed in the default model.
MAR05232 | HDL remnant [extracellular] => HDL remnant [lysosome] | several | - | - | - Closed in the default model.
MAR05236 | HDL [endoplasmic reticulum] => HDL [extracellular] | several | - | - | - Closed in the default model.
MAR05237 | LDL remnant [extracellular] => LDL remnant [lysosome] | several | - | - | -
MAR05240 | LDL [endoplasmic reticulum] => LDL [extracellular] | several | - | - | - Closed in the default model.
MAR05246 | chylomicron remnant [extracellular] => chylomicron remnant [lysosome] | several | - | LDLR | - Closed in the default model.
MAR05295 | ATP [cytosol] + H2O [cytosol] + K+ [extracellular] + Na+ [cytosol] => ADP [cytosol] + H+ [cytosol] + K+ [cytosol] + Na+ [extracellular] + Pi [cytosol] | several | 3.6.3.9 | (ATP1B4 and FXYD2 and ATP1A1) or (ATP1A2 and ATP1B2 and FXYD2) or (ATP1A2 and ATP1B3 and FXYD2) or (ATP1B4 and ATP1A3 and FXYD2) or (ATP1A3 and FXYD2 and ATP1B1) or (ATP1A3 and ATP1B2 and FXYD2) or (ATP1B3 and ATP1A3 and FXYD2) or (ATP1B4 and ATP1A4 and FXYD2) or (ATP1A4 and FXYD2 and ATP1B1) or (ATP1B2 and ATP1A4 and FXYD2) or (ATP1B3 and ATP1A4 and FXYD2) or (FXYD2 and ATP1B1 and ATP1A1) or (ATP1B2 and FXYD2 and ATP1A1) or (ATP1B3 and FXYD2 and ATP1A1) or (ATP1A2 and ATP1B4 and FXYD2) or (ATP1A2 and FXYD2 and ATP1B1) | 2835623, 6258180 Closed in the default model.
MAR05296 | methanol [cytosol] <=> methanol [extracellular] | several | - | - | -
MAR05303 | ATP [cytosol] <=> ATP [extracellular] | several | - | - | 10913128, 11147574, 11557556, 12269403, 14613890, 15210701, 15958381, 17124168, 179827, 18697206, 3031070, 3244197, 9305892
MAR05413 | H+ [extracellular] + Pi [extracellular] => H+ [cytosol] + Pi [cytosol] | several | - | SLC20A1 or SLC20A2 | -
MAR05429 | ATP [cytosol] + H2O [cytosol] + 2 K+ [extracellular] + 3 Na+ [cytosol] => ADP [cytosol] + H+ [cytosol] + 2 K+ [cytosol] + 3 Na+ [extracellular] + Pi [cytosol] | several | - | (ATP1B4 and FXYD2 and ATP1A1) or (ATP1A2 and ATP1B2 and FXYD2) or (ATP1A2 and ATP1B3 and FXYD2) or (ATP1B4 and ATP1A3 and FXYD2) or (ATP1A3 and FXYD2 and ATP1B1) or (ATP1A3 and ATP1B2 and FXYD2) or (ATP1B3 and ATP1A3 and FXYD2) or (ATP1B4 and ATP1A4 and FXYD2) or (ATP1A4 and FXYD2 and ATP1B1) or (ATP1B2 and ATP1A4 and FXYD2) or (ATP1B3 and ATP1A4 and FXYD2) or (FXYD2 and ATP1B1 and ATP1A1) or (ATP1B2 and FXYD2 and ATP1A1) or (ATP1B3 and FXYD2 and ATP1A1) or (ATP1A2 and ATP1B4 and FXYD2) or (ATP1A2 and FXYD2 and ATP1B1) | - Closed in the default model.
MAR05430 | H+ [cytosol] + Na+ [extracellular] => H+ [extracellular] + Na+ [cytosol] | several | - | SLC9A3 or SLC9A1 or SLC9A2 or SLC9A5 or SLC9A4 or SLC9A9 | - Closed in the default model.
MAR05433 | K+ [cytosol] => K+ [extracellular] | several | - | (ABCC8 and KCNJ8) or (ABCC9 and KCNJ8) or (ABCC8 and KCNJ11) or (ABCC9 and KCNJ11) | - Closed in the default model.
MAR05435 | 2 Na+ [extracellular] + taurolithocholate [extracellular] => 2 Na+ [cytosol] + taurolithocholate [cytosol] | several | - | SLC10A1 or SLC10A2 | 11076396, 11819755, 17404808, 6384004 Closed in the default model.
MAR05436 | glycolithocholate [extracellular] + 2 Na+ [extracellular] => glycolithocholate [cytosol] + 2 Na+ [cytosol] | several | - | SLC10A1 or SLC10A2 | 11076396, 11819755, 17404808, 6384004
MAR05437 | 2 Na+ [extracellular] + tauroursodeoxycholate [extracellular] => 2 Na+ [cytosol] + tauroursodeoxycholate [cytosol] | several | - | SLC10A1 or SLC10A2 | 11076396, 11819755, 17404808, 6384004 Closed in the default model.
MAR05438 | glycoursodeoxycholate [extracellular] + 2 Na+ [extracellular] => glycoursodeoxycholate [cytosol] + 2 Na+ [cytosol] | several | - | SLC10A1 or SLC10A2 | 11076396, 11819755, 17404808, 6384004 Closed in the default model.
MAR05440 | bilirubin [extracellular] => bilirubin [cytosol] | several | - | - | 12883891, 12856180, 11023036, 1554704, 18021224, 4553030, 793184, 8725559, 8781017, 12739169 Closed in the default model.
MAR05993 | citrate [extracellular] + H+ [extracellular] => citrate [cytosol] + H+ [cytosol] | several | - | - | - Closed in the default model.
MAR05994 | citrate [extracellular] + Na+ [extracellular] => citrate [cytosol] + Na+ [cytosol] | several | - | SLC13A2 or SLC13A5 | - Closed in the default model.
MAR05995 | citrate [extracellular] + 2 Na+ [extracellular] => citrate [cytosol] + 2 Na+ [cytosol] | several | - | SLC13A2 | -
MAR05996 | citrate [extracellular] + 3 Na+ [extracellular] => citrate [cytosol] + 3 Na+ [cytosol] | several | - | SLC7A6 or SLC13A3 | 12739168, 12915942 Closed in the default model.
MAR05997 | citrate [extracellular] + 4 Na+ [extracellular] => citrate [cytosol] + 4 Na+ [cytosol] | several | - | SLC13A5 | 12915942 Closed in the default model.
MAR06057 | Na+ [extracellular] + Pi [extracellular] => Na+ [cytosol] + Pi [cytosol] | several | - | SLC17A1 | 12811560 Closed in the default model.
MAR06247 | prostaglandin F2alpha [extracellular] => prostaglandin F2alpha [cytosol] | several | - | SLC22A2 or SLC22A3 or SLCO2A1 or SLC22A1 | 12883891, 12856180, 11023036, 1554704, 18021224, 4553030, 793184, 8725559, 8781017, 12739169
MAR06252 | 20-hydroxy-arachidonate [cytosol] => 20-hydroxy-arachidonate [extracellular] | several | - | - | 12883891, 12856180, 11023036, 1554704, 18021224, 4553030, 793184, 8725559, 8781017, 12739169 Closed in the default model.
MAR06266 | prostaglandin D2 [extracellular] => prostaglandin D2 [cytosol] | several | - | SLCO2A1 | 12883891, 12856180, 11023036, 1554704, 18021224, 4553030, 793184, 8725559, 8781017, 12739169
MAR06406 | ATP [cytosol] + H2O [cytosol] + lipoic acid [extracellular] + 2 Na+ [extracellular] => ADP [cytosol] + H+ [cytosol] + lipoic acid [cytosol] + 2 Na+ [cytosol] + Pi [cytosol] | several | - | SLC5A6 | 16415531
MAR06424 | alpha-tocotrienol [cytosol] <=> alpha-tocotrienol [extracellular] | several | - | - | -
MAR06439 | gamma-tocotrienol [extracellular] => gamma-tocotrienol [cytosol] | several | - | - | -
MAR06440 | gamma-tocotrienol [cytosol] => gamma-tocotrienol [endoplasmic reticulum] | several | - | - | - Closed in the default model.
MAR06462 | gamma-tocopherol [cytosol] <=> gamma-tocopherol [extracellular] | several | - | - | -
MAR06474 | alpha-tocopherol [cytosol] <=> alpha-tocopherol [extracellular] | several | - | NPC1L1 and SCARB1 | -
MAR06512 | FAD [cytosol] <=> FAD [extracellular] | several | - | MTREX or PHPT1 or MTMR1 or PLPP1 or TRNT1 or MTMR2 or SGPP1 or MTMR6 or PLPP2 or PLPP3 or SGPP2 | 14977409, 17466261
MAR06516 | hydrogen-cyanide [cytosol] <=> hydrogen-cyanide [extracellular] | several | - | - | -
MAR06628 | retinol [extracellular] => retinol [cytosol] | several | - | (RBP1 and STRA6 and RBP4) or (RBP2 and STRA6 and RBP4) | -
MAR06629 | retinol [cytosol] <=> retinol [endoplasmic reticulum] | several | - | - | -
MAR07109 | benzo[a]pyrene [extracellular] => benzo[a]pyrene [cytosol] | several | - | - | -
MAR07111 | naphthalene [extracellular] => naphthalene [cytosol] | several | - | - | -
MAR07113 | aflatoxin B1 [extracellular] => aflatoxin B1 [cytosol] | several | - | - | -
MAR07115 | trichloroethene [extracellular] => trichloroethene [cytosol] | several | - | - | -
MAR07117 | bromobenzene [extracellular] => bromobenzene [cytosol] | several | - | - | -
MAR07119 | 7,12-dimethylbenz[a]anthracene [extracellular] => 7,12-dimethylbenz[a]anthracene [cytosol] | several | - | - | -
MAR07121 | 4-(n-nitrosomethylamino)-1-(3-pyridyl)-1-butanone [extracellular] => 4-(n-nitrosomethylamino)-1-(3-pyridyl)-1-butanone [cytosol] | several | - | - | -
MAR07123 | 1-nitronaphthalene [extracellular] => 1-nitronaphthalene [cytosol] | several | - | - | -
MAR07125 | 1,1-dichloroethylene [extracellular] => 1,1-dichloroethylene [cytosol] | several | - | - | -
MAR07127 | 1,2-dibromoethane [extracellular] => 1,2-dibromoethane [cytosol] | several | - | - | -
MAR07223 | heparan sulfate proteoglycan [Golgi apparatus] => heparan sulfate proteoglycan [extracellular] | several | - | - | -
MAR07224 | heparan sulfate proteoglycan [extracellular] => heparan sulfate proteoglycan [lysosome] | several | - | - | -
MAR07253 | xylitol [cytosol] <=> xylitol [extracellular] | several | - | - | -
MAR07372 | keratan sulfate I [Golgi apparatus] => keratan sulfate I [extracellular] | several | - | - | - Closed in the default model.
MAR07374 | keratan sulfate I [extracellular] => keratan sulfate I [lysosome] | several | - | - | -
MAR07453 | keratan sulfate II (core 2-linked) [Golgi apparatus] => keratan sulfate II (core 2-linked) [extracellular] | several | - | - | - Closed in the default model.
MAR07454 | keratan sulfate II (core 2-linked) [extracellular] => keratan sulfate II (core 2-linked) [lysosome] | several | - | - | -
MAR07482 | keratan sulfate II (core 4-linked) [Golgi apparatus] => keratan sulfate II (core 4-linked) [extracellular] | several | - | - | - Closed in the default model.
MAR07483 | keratan sulfate II (core 4-linked) [extracellular] => keratan sulfate II (core 4-linked) [lysosome] | several | - | - | -
MAR07499 | chondroitin sulfate A (GalNAc4S-GlcA) proteoglycan [Golgi apparatus] => chondroitin sulfate A (GalNAc4S-GlcA) proteoglycan [extracellular] | several | - | SLC29A2 | - Closed in the default model.
MAR07500 | chondroitin sulfate A (GalNAc4S-GlcA) proteoglycan [extracellular] => chondroitin sulfate A (GalNAc4S-GlcA) proteoglycan [lysosome] | several | - | - | -
MAR07511 | chondroitin sulfate B - dermatan sulfate (IdoA2S-GalNAc4S) proteoglycan [Golgi apparatus] => chondroitin sulfate B - dermatan sulfate (IdoA2S-GalNAc4S) proteoglycan [extracellular] | several | - | - | - Closed in the default model.
MAR07512 | chondroitin sulfate B - dermatan sulfate (IdoA2S-GalNAc4S) proteoglycan [extracellular] => chondroitin sulfate B - dermatan sulfate (IdoA2S-GalNAc4S) proteoglycan [lysosome] | several | - | - | -
MAR07523 | chondroitin sulfate C (GalNAc6S-GlcA) proteoglycan [Golgi apparatus] => chondroitin sulfate C (GalNAc6S-GlcA) proteoglycan [extracellular] | several | - | - | - Closed in the default model.
MAR07524 | chondroitin sulfate C (GalNAc6S-GlcA) proteoglycan [extracellular] => chondroitin sulfate C (GalNAc6S-GlcA) proteoglycan [lysosome] | several | - | - | -
MAR07539 | chondroitin sulfate D (GlcNAc6S-GlcA2S) proteoglycan [Golgi apparatus] => chondroitin sulfate D (GlcNAc6S-GlcA2S) proteoglycan [extracellular] | several | - | - | - Closed in the default model.
MAR07540 | chondroitin sulfate D (GlcNAc6S-GlcA2S) proteoglycan [extracellular] => chondroitin sulfate D (GlcNAc6S-GlcA2S) proteoglycan [lysosome] | several | - | - | -
MAR07555 | chondroitin sulfate E (GalNAc4,6diS-GlcA) proteoglycan [Golgi apparatus] => chondroitin sulfate E (GalNAc4,6diS-GlcA) proteoglycan [extracellular] | several | - | - | -
MAR07556 | chondroitin sulfate E (GalNAc4,6diS-GlcA) proteoglycan [extracellular] => chondroitin sulfate E (GalNAc4,6diS-GlcA) proteoglycan [lysosome] | several | - | - | -
MAR07579 | PA6 [Golgi apparatus] => PA6 [extracellular] | several | - | - | -
MAR07581 | PA6 [extracellular] => PA6 [lysosome] | several | - | - | - Closed in the default model.
MAR07583 | n2m2nmasn [Golgi apparatus] <=> n2m2nmasn [extracellular] | several | - | - | -
MAR07584 | n2m2nmasn [extracellular] => n2m2nmasn [lysosome] | several | - | - | -
MAR07608 | 2-acetyl-1-alkyl-sn-glycero-3-phosphocholine [cytosol] <=> 2-acetyl-1-alkyl-sn-glycero-3-phosphocholine [extracellular] | several | - | - | -
MAR07609 | 1-organyl-2-lyso-sn-glycero-3-phosphocholine [cytosol] <=> 1-organyl-2-lyso-sn-glycero-3-phosphocholine [extracellular] | several | - | - | -
MAR07634 | 3 5-hydroxy-L-tryptophan [cytosol] + 2 ATP [cytosol] + 2 H2O [cytosol] => 3 5-hydroxy-L-tryptophan [extracellular] + 2 ADP [cytosol] + 2 H+ [cytosol] + 2 Pi [cytosol] | several | - | SLC18A1 or SLC18A2 | -
MAR07635 | 3 adrenaline [cytosol] + 2 ATP [cytosol] + 2 H2O [cytosol] => 2 ADP [cytosol] + 3 adrenaline [extracellular] + 2 H+ [cytosol] + 2 Pi [cytosol] | several | - | SLC18A1 or SLC18A2 | -
MAR07679 | 1-methylnicotinamide [cytosol] + ATP [cytosol] + H2O [cytosol] => 1-methylnicotinamide [extracellular] + ADP [cytosol] + H+ [cytosol] + Pi [cytosol] | several | - | - | - Closed in the default model.
MAR09618 | 1-methylnicotinamide [cytosol] <=> 1-methylnicotinamide [extracellular] | several | - | SLC22A2 or SLC22A1 | -
MAR07680 | cys-gly [extracellular] + 2 H+ [extracellular] => cys-gly [cytosol] + 2 H+ [cytosol] | several | - | SLC15A1 or SLC15A2 | - Closed in the default model.
MAR07690 | PNP [cytosol] => PNP [extracellular] | several | - | - | - Closed in the default model.
MAR07691 | ATP [cytosol] + cAMP [cytosol] + H2O [cytosol] => ADP [cytosol] + cAMP [extracellular] + H+ [cytosol] + Pi [cytosol] | several | - | ABCC5 or ABCC11 or ABCC4 | -
MAR07692 | ATP [cytosol] + cGMP [cytosol] + H2O [cytosol] => ADP [cytosol] + cGMP [extracellular] + H+ [cytosol] + Pi [cytosol] | several | - | ABCC5 or ABCC11 or ABCC4 | -
MAR07735 | heme [cytosol] => heme [extracellular] | several | - | SLC46A1 | 17129779 Closed in the default model.
MAR07774 | NAD+ [cytosol] => NAD+ [extracellular] | several | - | - | -
MAR07781 | ADP [cytosol] => ADP [extracellular] | several | - | - | -
MAR07787 | CTP [cytosol] => CTP [extracellular] | several | - | - | - Closed in the default model.
MAR07798 | CO [cytosol] <=> CO [extracellular] | several | - | - | -
MAR07896 | ethanolamine [cytosol] <=> ethanolamine [extracellular] | several | - | - | -
MAR07898 | ITP [cytosol] <=> ITP [extracellular] | several | - | - | -
MAR07900 | dITP [cytosol] <=> dITP [extracellular] | several | - | - | -
MAR07903 | malonate [cytosol] => malonate [extracellular] | several | - | - | - Closed in the default model.
MAR07904 | Na+ [extracellular] + selenate [extracellular] => Na+ [cytosol] + selenate [cytosol] | several | - | SLC13A1 | - Closed in the default model.
MAR07905 | ADP-ribose [cytosol] <=> ADP-ribose [extracellular] | several | - | CD38 | -
MAR07906 | dihydroneopterin [cytosol] => dihydroneopterin [extracellular] | several | - | - | - Closed in the default model.
MAR07961 | 6beta-hydroxytestosterone [cytosol] => 6beta-hydroxytestosterone [extracellular] | several | - | - | - Closed in the default model.
MAR07964 | ATP [cytosol] + estrone-glucuronide [cytosol] + H2O [cytosol] => ADP [cytosol] + estrone-glucuronide [extracellular] + H+ [cytosol] + Pi [cytosol] | several | - | ABCC3 | -
MAR07967 | androsterone-glucuronide [cytosol] + ATP [cytosol] + H2O [cytosol] => ADP [cytosol] + androsterone-glucuronide [extracellular] + H+ [cytosol] + Pi [cytosol] | several | - | ABCC1 | -
MAR07975 | 5alpha-dihydrotestosterone-sulfate [cytosol] => 5alpha-dihydrotestosterone-sulfate [extracellular] | several | - | - | - Closed in the default model.
MAR07979 | testosterone sulfate [cytosol] => testosterone sulfate [extracellular] | several | - | - | - Closed in the default model.
MAR07982 | ATP [cytosol] + etiocholan-3alpha-ol-17-one 3-glucuronide [cytosol] + H2O [cytosol] => ADP [cytosol] + etiocholan-3alpha-ol-17-one 3-glucuronide [extracellular] + H+ [cytosol] + Pi [cytosol] | several | - | ABCC1 | -
MAR07986 | 16-glucuronide-estriol [cytosol] + ATP [cytosol] + H2O [cytosol] => 16-glucuronide-estriol [extracellular] + ADP [cytosol] + H+ [cytosol] + Pi [cytosol] | several | - | ABCC1 | -
MAR07990 | 5alpha-dihydrotestosterone-glucuronide [cytosol] + ATP [cytosol] + H2O [cytosol] => 5alpha-dihydrotestosterone-glucuronide [extracellular] + ADP [cytosol] + H+ [cytosol] + Pi [cytosol] | several | - | ABCC1 | -
MAR07994 | vitamin D2 [cytosol] <=> vitamin D2 [extracellular] | several | - | - | -
MAR07997 | 25-hydroxyvitamin D2 [cytosol] <=> 25-hydroxyvitamin D2 [extracellular] | several | - | - | -
MAR08010 | calcidiol [cytosol] <=> calcidiol [extracellular] | several | - | - | -
MAR08023 | [protein]-L-lysine [cytosol] => [protein]-L-lysine [extracellular] | several | - | - | - Closed in the default model.
Peptide (Lysine) Nuclear Transport via Diffusion | [protein]-L-lysine [extracellular] => [protein]-L-lysine [nucleus] | several | 3.1.4.17 | - | - Closed in the default model.
MAR08024 | [protein]-L-lysine [cytosol] <=> [protein]-L-lysine [nucleus] | several | - | - | -
MAR08031 | debrisoquin [cytosol] <=> debrisoquin [extracellular] | several | - | SLC22A2 | -
MAR08033 | 4-hydroxy-debrisoquine [cytosol] <=> 4-hydroxy-debrisoquine [extracellular] | several | - | - | -
MAR08035 | 4-nitrocatechol [cytosol] => 4-nitrocatechol [extracellular] | several | - | - | - Closed in the default model.
MAR08039 | coumarin [cytosol] => coumarin [extracellular] | several | - | - | - Closed in the default model.
MAR08041 | umbelliferone [cytosol] => umbelliferone [extracellular] | several | - | - | - Closed in the default model.
MAR08042 | antipyrine [cytosol] <=> antipyrine [extracellular] | several | - | - | -
MAR08044 | edaravone [cytosol] <=> edaravone [extracellular] | several | - | - | -
MAR08045 | omeprazole [cytosol] <=> omeprazole [extracellular] | several | - | - | -
MAR08047 | 5-hydroxy-omeprazole [cytosol] <=> 5-hydroxy-omeprazole [extracellular] | several | - | - | -
MAR08048 | paclitaxel [cytosol] => paclitaxel [extracellular] | several | - | - | - Closed in the default model.
MAR08050 | 6-hydroxypaclitaxel [cytosol] => 6-hydroxypaclitaxel [extracellular] | several | - | - | - Closed in the default model.
MAR08051 | tolbutamide [cytosol] => tolbutamide [extracellular] | several | - | - | - Closed in the default model.
MAR08053 | 4-hydroxy-tolbutamide [cytosol] => 4-hydroxy-tolbutamide [extracellular] | several | - | - | - Closed in the default model.
MAR08054 | nifedipine [cytosol] => nifedipine [extracellular] | several | - | - | - Closed in the default model.
MAR08056 | hydroxy-nifedipine [cytosol] => hydroxy-nifedipine [extracellular] | several | - | - | - Closed in the default model.
MAR08057 | ebastine [cytosol] <=> ebastine [extracellular] | several | - | - | -
MAR08061 | hydroxylated-ebastine [cytosol] <=> hydroxylated-ebastine [extracellular] | several | - | - | -
MAR08073 | deoxyribose [cytosol] => deoxyribose [extracellular] | several | - | - | - Closed in the default model.
MAR08079 | 2-methylcitrate [cytosol] <=> 2-methylcitrate [extracellular] | several | - | - | -
MAR08080 | 3,4-dihydroxyphenylethyleneglycol [cytosol] <=> 3,4-dihydroxyphenylethyleneglycol [extracellular] | several | - | - | -
MAR08095 | norepinephrine sulfate [cytosol] => norepinephrine sulfate [extracellular] | several | - | - | -
MAR08101 | 4-nitrophenyl-sulfate [cytosol] => 4-nitrophenyl-sulfate [extracellular] | several | - | - | - Closed in the default model.
MAR08103 | 4-pyridoxate [cytosol] + ATP [cytosol] + H2O [cytosol] => 4-pyridoxate [extracellular] + ADP [cytosol] + H+ [cytosol] + Pi [cytosol] | several | - | - | -
MAR08104 | 5-alpha-dihydrotestosterone [cytosol] <=> 5-alpha-dihydrotestosterone [extracellular] | several | - | - | -
MAR08154 | gal-glcnac-gal-globoside [cytosol] => gal-glcnac-gal-globoside [extracellular] | several | - | - | - Closed in the default model.
MAR08158 | sialyl(1,3)-sialyl(2,6)-galactosylgloboside [cytosol] => sialyl(1,3)-sialyl(2,6)-galactosylgloboside [extracellular] | several | - | - | - Closed in the default model.
MAR08161 | sialyl(2,3)-sialyl(2,6)-galactosylgloboside [cytosol] => sialyl(2,3)-sialyl(2,6)-galactosylgloboside [extracellular] | several | - | - | - Closed in the default model.
MAR08164 | disialylgalactosylgloboside [cytosol] => disialylgalactosylgloboside [extracellular] | several | - | - | - Closed in the default model.
MAR08214 | digalactosylceramidesulfate [cytosol] => digalactosylceramidesulfate [extracellular] | several | - | - | - Closed in the default model.
MAR08223 | fucosyl-galactosylgloboside [cytosol] => fucosyl-galactosylgloboside [extracellular] | several | - | - | - Closed in the default model.
MAR08225 | acetyl-CoA [cytosol] <=> acetyl-CoA [Golgi apparatus] | several | - | SLC33A1 | -
MAR08229 | 9-O-acetylated-GD3 [cytosol] <=> 9-O-acetylated-GD3 [extracellular] | several | - | - | -
MAR08231 | 9-O-acetylated-GT3 [cytosol] <=> 9-O-acetylated-GT3 [extracellular] | several | - | - | -
MAR08240 | sphinganine-1-phosphate [cytosol] <=> sphinganine-1-phosphate [extracellular] | several | - | - | -
MAR08247 | sphingosylphosphorylcholine [cytosol] => sphingosylphosphorylcholine [extracellular] | several | - | - | - Closed in the default model.
MAR08253 | galgalgalthcrm heparan sulfate [cytosol] => galgalgalthcrm heparan sulfate [extracellular] | several | - | - | - Closed in the default model.
MAR08266 | fucacgalfucgalacglcgalgluside heparan sulfate [cytosol] => fucacgalfucgalacglcgalgluside heparan sulfate [extracellular] | several | - | - | - Closed in the default model.
MAR08270 | fucgalfucgalacglcgalgluside heparan sulfate [cytosol] => fucgalfucgalacglcgalgluside heparan sulfate [extracellular] | several | - | - | - Closed in the default model.
MAR08273 | glycolipid [cytosol] => glycolipid [extracellular] | several | - | - | - Closed in the default model.
MAR08283 | galfuc12gal14acglcgalgluside heparan sulfate [cytosol] => galfuc12gal14acglcgalgluside heparan sulfate [extracellular] | several | - | - | - Closed in the default model.
MAR08290 | type III A glycolipid [cytosol] => type III A glycolipid [extracellular] | several | - | - | - Closed in the default model.
MAR08297 | type IIIAb [cytosol] => type IIIAb [extracellular] | several | - | - | - Closed in the default model.
MAR08300 | galfucgalacglcgal14acglcgalgluside heparan sulfate [cytosol] => galfucgalacglcgal14acglcgalgluside heparan sulfate [extracellular] | several | - | - | - Closed in the default model.
MAR08304 | galgalfucfucgalacglcgalacglcgal14acglcgalgluside heparan sulfate [cytosol] => galgalfucfucgalacglcgalacglcgal14acglcgalgluside heparan sulfate [extracellular] | several | - | - | - Closed in the default model.
MAR08311 | fucfucfucgalacglc13galacglcgal14acglcgalgluside heparan sulfate [cytosol] <=> fucfucfucgalacglc13galacglcgal14acglcgalgluside heparan sulfate [extracellular] | several | - | - | -
MAR08313 | fucfuc132galacglcgal14acglcgalgluside heparan sulfate [cytosol] => fucfuc132galacglcgal14acglcgalgluside heparan sulfate [extracellular] | several | - | - | - Closed in the default model.
MAR08315 | fucfucfucgalacglcgal14acglcgalgluside heparan sulfate [cytosol] => fucfucfucgalacglcgal14acglcgalgluside heparan sulfate [extracellular] | several | - | - | - Closed in the default model.
MAR08321 | IV3Neu5Ac,III4Fuc-Lc4Cer [cytosol] <=> IV3Neu5Ac,III4Fuc-Lc4Cer [extracellular] | several | - | - | -
MAR08324 | lacto-N-fucopentaosyl-III-ceramide [cytosol] => lacto-N-fucopentaosyl-III-ceramide [extracellular] | several | - | - | - Closed in the default model.
MAR08329 | 3,8-LD1 [cytosol] => 3,8-LD1 [extracellular] | several | - | - | - Closed in the default model.
MAR08336 | III3Fuc-nLc6Cer [cytosol] => III3Fuc-nLc6Cer [extracellular] | several | - | - | - Closed in the default model.
MAR08339 | VI3NeuAc-nLc6Cer [cytosol] => VI3NeuAc-nLc6Cer [extracellular] | several | - | - | - Closed in the default model.
MAR08340 | L-arabinose [cytosol] <=> L-arabinose [extracellular] | several | - | - | -
MAR08343 | L-arabitol [cytosol] => L-arabitol [extracellular] | several | - | - | -
MAR08374 | chitin-component [cytosol] => chitin-component [extracellular] | several | - | - | - Closed in the default model.
MAR08408 | H2O2 [cytosol] <=> H2O2 [extracellular] | several | - | - | -
MAR08420 | 2,6-dimethylheptanoyl-carnitine [cytosol] => 2,6-dimethylheptanoyl-carnitine [extracellular] | several | - | - | - Closed in the default model.
MAR08520 | 1-alkyl-2-lysoglycerol-3-phosphocholine [cytosol] => 1-alkyl-2-lysoglycerol-3-phosphocholine [extracellular] | several | - | - | - Closed in the default model.
MAR08536 | tyramine-O-sulfate [cytosol] => tyramine-O-sulfate [extracellular] | several | - | - | - Closed in the default model.

Subsystem: Transport reactions